AGORA 1.03 Streptococcus sp. I-P16: Vitamin B12 metabolism
Organism: Streptococcus sp. I-P16
32 reactions and 22 genes.

reaction | equation | compartment | EC | gene rule | PMID
Cobinamide adenyltransferase | ATP + Cobinamide + H+ <=> Adenosyl cobinamide + triphosphate(5-) | cytosol | 2.5.1.17 | 1156433.4.peg.960 or 1156433.4.peg.998 | -
Adenosyl cobinamide kinase | Adenosyl cobinamide + ATP => Adenosyl cobinamide phosphate + ADP + H+ | cytosol | 2.7.1.156 | 1156433.4.peg.952 | -
Adenosyl cobinamide phosphate guanyltransferase | Adenosyl cobinamide phosphate + GTP + H+ => Adenosine-GDP-cobinamide + Diphosphate | cytosol | 2.7.7.62 | 1156433.4.peg.952 | -
Adenosylcobalamin 5-phosphate synthase | Adenosine-GDP-cobinamide + N1-(alpha-D-ribosyl)-5,6-dimethylbenzimidazole => Adenosylcobalamin + GMP + H+ | cytosol | 2.7.8.26 | 1156433.4.peg.951 | -
cob(I)alamin adenosyltransferase | ATP + Cob(I)alamin + H+ <=> Adenosylcobalamin + triphosphate(5-) | cytosol | 2.5.1.17 | 1156433.4.peg.960 or 1156433.4.peg.998 | -
Adenosyl cobinamide kinase (GTP) | Adenosyl cobinamide + GTP => Adenosyl cobinamide phosphate + GDP + H+ | cytosol | - | 1156433.4.peg.952 | -
cob(I)yrinic acid a,c-diamide adenosyltransferase | ATP + Cob(I)yrinate a,c diamide + H+ => Adenosyl cobyrinate diamide + triphosphate(5-) | cytosol | 2.5.1.17 | 1156433.4.peg.960 or 1156433.4.peg.998 | -
adenosylcobyric acid synthase (glutamine-hydrolysing) | Adenosyl cobyrinate diamide + 4 ATP + 4 L-glutamine + 4 H2O => adenosyl-cobyric acid + 4 ADP + 4 L-glutamate(1-) + 4 H+ + 4 phosphate | cytosol | 6.3.5.10 | 1156433.4.peg.961 | -
adenosylcobinamide-phosphate synthase | adenosyl-cobyric acid + 1-Aminopropan-2-ol + ATP => Adenosyl cobinamide + ADP + H+ + phosphate | cytosol | 6.3.1.10 | 1156433.4.peg.978 | -
adenosylcobinamide-phosphate synthase | adenosyl-cobyric acid + D-1-Aminopropan-2-ol O-phosphate + ATP => Adenosyl cobinamide phosphate + ADP + H+ + phosphate | cytosol | 6.3.1.10 | 1156433.4.peg.978 | -
L threonine kinase | ATP + L-threonine => ADP + H+ + L-Threonine O-3-phosphate | cytosol | 2.7.1.177 | 1156433.4.peg.1000 | -
threonine-phosphate decarboxylase | H+ + L-Threonine O-3-phosphate => D-1-Aminopropan-2-ol O-phosphate + CO2 | cytosol | - | 1156433.4.peg.1001 | -
precorrin-3B C17-methyltransferase | S-Adenosyl-L-methionine + Precorrin 3B => S-Adenosyl-L-homocysteine + 3 H+ + Precorrin 4 | cytosol | 2.1.1.131 | 1156433.4.peg.970 | -
precorrin-4 C11-methyltransferase | S-Adenosyl-L-methionine + Precorrin 4 => S-Adenosyl-L-homocysteine + H+ + Precorrin 5 | cytosol | 2.1.1.133 | 1156433.4.peg.972 | -
precorrin-6A reductase | H+ + NADPH + Precorrin 6A => NADP+ + Precorrin 6B | cytosol | 1.3.1.54 | 1156433.4.peg.969 | -
precorrin-6Y C5,15-methyltransferase (decarboxylating) | 2 S-Adenosyl-L-methionine + Precorrin 6B => 2 S-Adenosyl-L-homocysteine + CO2 + 2 H+ + Precorrin 8 | cytosol | 2.1.1.132 | 1156433.4.peg.974 or 1156433.4.peg.973 | -
precorrin-8X methylmutase | H+ + Precorrin 8 => Hydrogenobyrinate | cytosol | 5.4.99.61 | 1156433.4.peg.977 or 1156433.4.peg.976 | -
Hydrogenobyrinate  <=> Hydrogenobyrinate a,c diamide | 2 ATP + 2 L-glutamine + H2O + Hydrogenobyrinate => 2 ADP + 2 L-glutamate(1-) + H+ + Hydrogenobyrinate a,c diamide + Diphosphate | cytosol | - | 1156433.4.peg.979 | -
alpha-ribazole 5-phosphate phosphatase | N1-(5-Phospho-alpha-D-ribosyl)-5,6-dimethylbenzimidazole + H2O => phosphate + N1-(alpha-D-ribosyl)-5,6-dimethylbenzimidazole | cytosol | 3.1.3.73 | 1156433.4.peg.950 | -
uroporphyrinogen methyltransferase | 2 S-Adenosyl-L-methionine + Uroporphyrinogen III => 2 S-Adenosyl-L-homocysteine + dihydrosirohydrochlorin + H+ | cytosol | 2.1.1.107 | 1156433.4.peg.968 | -
precorrin-2 C20-methyltransferase | S-Adenosyl-L-methionine + dihydrosirohydrochlorin => S-Adenosyl-L-homocysteine + H+ + Precorrin 3 A | cytosol | 2.1.1.130 | 1156433.4.peg.966 | -
sirohydrochlorin dehydrogenase (NAD) | dihydrosirohydrochlorin + NAD+ => H+ + NADH + sirohydrochlorin | cytosol | 1.3.1.76 | 1156433.4.peg.968 or 1156433.4.peg.959 | -
sirohydrochlorin cobaltochelatase, irreversible | Co2+ + sirohydrochlorin => cobalt-precorrin 2 + H+ | cytosol | - | 1156433.4.peg.967 | -
precorrin-2 C20-methyltransferase | S-Adenosyl-L-methionine + cobalt-precorrin 2 => S-Adenosyl-L-homocysteine + cobalt-precorrin 3 + H+ | cytosol | 2.1.1.151 | 1156433.4.peg.966 | -
precorrin-3B C17-methyltransferase | S-Adenosyl-L-methionine + cobalt-precorrin 3 => S-Adenosyl-L-homocysteine + cobalt-precorrin 4 | cytosol | 2.1.1.131 | 1156433.4.peg.970 | -
precorrin-4 C11-methyltransferase | S-Adenosyl-L-methionine + cobalt-precorrin 4 => S-Adenosyl-L-homocysteine + cobalt-precorrin 5 + H+ | cytosol | 2.1.1.133 | 1156433.4.peg.972 | -
precorrin-5 C1-methyltransferase | S-Adenosyl-L-methionine + cobalt-precorrin 5 + H2O => acetaldehyde + S-Adenosyl-L-homocysteine + cobalt-precorrin 6 + H+ | cytosol | 2.1.1.- | 1156433.4.peg.971 | -
precorrin-6A reductase | cobalt-precorrin 6 + H+ + NADPH => cobalt-dihydro-precorrin 6 + NADP+ | cytosol | 1.3.1.54 | 1156433.4.peg.969 | -
precorrin-6Y C5,15-methyltransferase (decarboxylating) | 2 S-Adenosyl-L-methionine + cobalt-dihydro-precorrin 6 => 2 S-Adenosyl-L-homocysteine + CO2 + cobalt-precorrin 8 + H+ | cytosol | 2.1.1.132 | 1156433.4.peg.973 | -
precorrin-8X methylmutase | cobalt-precorrin 8 <=> Cobyrinate | cytosol | 5.4.99.60 | 1156433.4.peg.977 or 1156433.4.peg.976 | -
Cob(II)yrinate a,c-diamide synthase (glutamine-hydrolysing) | 2 ATP + Cobyrinate + 2 L-glutamine + H2O => 2 ADP + Cob(II)yrinate a,c diamide + 2 L-glutamate(1-) + H+ + Diphosphate | cytosol | - | 1156433.4.peg.979 | -
sirohydrochlorin ferrochelatase | Fe2+ + sirohydrochlorin => 3 H+ + Siroheme | cytosol | 4.99.1.4 | - | -